Path2Models BMID000000141118: Valine, leucine and isoleucine biosynthesis
Organism: Rhodoferax ferrireducens (strain DSM 15236 / ATCC BAA-621 / T118)
24 reactions and 27 genes.
The model assigns no subsystems; reactions are grouped by the KEGG pathway of their KEGG reaction, so a group may be only a fragment of its pathway. Arrows are two-way because the pipeline did not curate directions.

1. R03898, EC 4.2.1.35
   H2O + citraconate(2-) <-> D-erythro-3-methylmalate(2-)  (intracellular)
   Genes: Rfer_1794 or Rfer_1795

2. (2R,3S)-3-methylmalate:NAD+ oxidoreductase, EC 1.1.1.85, 1.1.1.n5
   NADH(2-) + CO(2) + 2-oxobutanoate <-> D-erythro-3-methylmalate(2-) + NAD(+)  (intracellular)
   Genes: Rfer_1793

3. 3-Isopropylmalate:NAD+ oxidoreductase, EC 1.1.1.85
   H(+) + NADH(2-) + (2S)-2-isopropyl-3-oxosuccinate(2-) <-> NAD(+) + (2R,3S)-3-isopropylmalate(2-)  (intracellular)
   Genes: Rfer_1793 or MetaCyc_GHU9_1812_MONOMER

4. 3-Isopropylmalate hydro-lyase, EC 4.2.1.33
   (2R,3S)-3-isopropylmalate(2-) <-> 2-isopropylmaleate(2-) + H2O  (intracellular)
   Genes: Rfer_1794 or Rfer_1795 or MetaCyc_GHU9_1813_MONOMER or MetaCyc_GHU9_1814_MONOMER

5. 2-Isopropylmalate hydro-lyase, EC 4.2.1.33
   (2S)-2-isopropylmalate(2-) <-> 2-isopropylmaleate(2-) + H2O  (intracellular)
   Genes: Rfer_1794 or Rfer_1795 or MetaCyc_GHU9_1813_MONOMER or MetaCyc_GHU9_1814_MONOMER

6. L-leucine:NAD+ oxidoreductase (deaminating), EC 1.4.1.9
   H(+) + NADH(2-) + NH4(+) + 4-methyl-2-oxopentanoate <-> L-leucine zwitterion + H2O + NAD(+)  (intracellular)
   Genes: Rfer_0506

7. L-Leucine:2-oxoglutarate aminotransferase, EC 2.6.1.42, 2.6.1.6, 2.6.1.67
   4-methyl-2-oxopentanoate + L-glutamate <-> L-leucine zwitterion + 2-oxoglutarate  (intracellular)
   Genes: Rfer_0506 or MetaCyc_GHU9_508_MONOMER

8. L-Valine:2-oxoglutarate aminotransferase, EC 2.6.1.42, 2.6.1.6
   3-methyl-2-oxobutanoate + L-glutamate <-> L-valine zwitterion + 2-oxoglutarate  (intracellular)
   Genes: Rfer_0506 or Rfer_1911 or MetaCyc_GHU9_508_MONOMER

9. L-Isoleucine:2-oxoglutarate aminotransferase, EC 2.6.1.42, 2.6.1.67
   2-oxoglutarate + L-isoleucine zwitterion <-> (S)-3-methyl-2-oxovalerate + L-glutamate  (intracellular)
   Genes: Rfer_0506 or MetaCyc_GHU9_508_MONOMER

10. (R)-2,3-Dihydroxy-3-methylpentanoate hydro-lyase, EC 4.2.1.9
   H2O + (S)-3-methyl-2-oxovalerate <-> (2R,3R)-2,3-dihydroxy-3-methylpentanoate  (intracellular)
   Genes: Rfer_1921 or MetaCyc_GHU9_458_MONOMER or MetaCyc_GHU9_1940_MONOMER

11. (R)-2,3-Dihydroxy-3-methylpentanoate:NADP+ oxidoreductase (isomerizing), EC 1.1.1.86
   H(+) + (R)-3-hydroxy-3-methyl-2-oxopentanoate + NADPH <-> (2R,3R)-2,3-dihydroxy-3-methylpentanoate + NADP(+)  (intracellular)
   Genes: Rfer_3324

12. (R)-2,3-Dihydroxy-3-methylbutanoate:NADP+ oxidoreductase (isomerizing), EC 1.1.1.86
   H(+) + 3-hydroxy-3-methyl-2-oxobutanoate + NADPH <-> NADP(+) + 2,3-dihydroxy-3-methylbutanoate  (intracellular)
   Genes: Rfer_3324

13. 2,3-Dihydroxy-3-methylbutanoate hydro-lyase, EC 4.2.1.9
   2,3-dihydroxy-3-methylbutanoate <-> H2O + 3-methyl-2-oxobutanoate  (intracellular)
   Genes: Rfer_1921 or MetaCyc_GHU9_458_MONOMER or MetaCyc_GHU9_1940_MONOMER

14. acetyl-CoA:3-methyl-2-oxobutanoate C-acetyltransferase (thioester-hydrolysing, carboxymethyl-forming), EC 2.3.3.13, 4.1.3.12
   H2O + acetyl-CoA(4-) + 3-methyl-2-oxobutanoate <-> H(+) + CoA + (2S)-2-isopropylmalate(2-)  (intracellular)
   Genes: Rfer_2345 or MetaCyc_GHU9_2369_MONOMER

15. L-Valine:pyruvate aminotransferase, EC 2.6.1.66
   3-methyl-2-oxobutanoate + L-alanine zwitterion <-> L-valine zwitterion + pyruvate  (intracellular)
   Genes: Rfer_1911 or Rfer_0506

16. pyruvate:2-oxobutanoate acetaldehydetransferase (decarboxylating), EC 2.2.1.6, 4.1.3.18
   H(+) + 2-oxobutanoate + pyruvate <-> (S)-2-hydroxy-2-ethyl-3-oxobutanoate + CO(2)  (intracellular)
   Genes: Rfer_0882 or Rfer_2478 or Rfer_3322 or Rfer_3323 or Rfer_3509 or MetaCyc_GHU9_885_MONOMER or MetaCyc_GHU9_3364_MONOMER or MetaCyc_GHU9_3365_MONOMER

17. (S)-2-Aceto-2-hydroxybutanoate:NADP+ oxidoreductase (isomerizing), EC 1.1.1.86, 5.4.99.3
   (S)-2-hydroxy-2-ethyl-3-oxobutanoate <-> (R)-3-hydroxy-3-methyl-2-oxopentanoate  (intracellular)
   Genes: Rfer_3324

18. pyruvate:pyruvate acetaldehydetransferase (decarboxylating), EC 2.2.1.6, 4.1.3.18
   H(+) + 2 pyruvate <-> CO(2) + 2-acetyllactate  (intracellular)
   Genes: Rfer_0882 or Rfer_2478 or Rfer_3322 or Rfer_3323 or Rfer_3509 or MetaCyc_GHU9_885_MONOMER or MetaCyc_GHU9_3364_MONOMER or MetaCyc_GHU9_3365_MONOMER

19. 2-Acetolactate methylmutase, EC 1.1.1.86, 5.4.99.3
   3-hydroxy-3-methyl-2-oxobutanoate <-> 2-acetyllactate  (intracellular)
   Genes: Rfer_3324

20. R01652, EC 1.1.1.85
   H(+) + (2S)-2-isopropyl-3-oxosuccinate(2-) <-> CO(2) + 4-methyl-2-oxopentanoate  (intracellular)
   Genes: Rfer_1793

21. L-Valine:NAD+ oxidoreductase(deaminating), EC 1.4.1.23, 1.4.1.9
   H(+) + NADH(2-) + NH4(+) + 3-methyl-2-oxobutanoate <-> L-valine zwitterion + H2O + NAD(+)  (intracellular)
   Genes: Rfer_0506 or Rfer_1911

22. L-Isoleucine:NAD+ oxidoreductase(deaminating), EC 1.4.1.9
   H2O + L-isoleucine zwitterion + NAD(+) <-> H(+) + NADH(2-) + NH4(+) + (S)-3-methyl-2-oxovalerate  (intracellular)
   Genes: Rfer_0506

23. L-threonine ammonia-lyase (2-oxobutanoate-forming), EC 4.3.1.19
   NH4(+) + 2-oxobutanoate <-> L-threonine zwitterion  (intracellular)
   Genes: Rfer_0344 or Rfer_0733 or MetaCyc_GHU9_736_MONOMER or MetaCyc_GHU9_345_MONOMER

24. (R)-2-Methylmalate hydro-lyase, EC 4.2.1.35
   H2O + citraconate(2-) <-> D-citramalate(2-)  (intracellular)
   Genes: Rfer_1794 or Rfer_1795